mevalonate degradation in an organism or community that the file does not name
Subsystem of ViNE (diCenzo-GC/ViNE_Reconstruction), a genome-scale metabolic model of an organism or community that the file does not name. It holds 16 reactions and 14 genes.

reaction | equation | compartment | EC | gene rule | PMID
Leave_MNXR107303_H: hydroxymethylglutaryl-CoA reductase | 2 Leave_NAD[H] + Leave_MEVALONATE[H] + Leave_CO-A[H] -> 2 Leave_PROTON[H] + Leave_3-HYDROXY-3-METHYL-GLUTARYL-COA[H] + 2 Leave_NADH[H] | H | - | Leave_MtrunA17Chr8g0370001 or Leave_MtrunA17Chr5g0407521 or Leave_MtrunA17Chr5g0440371 or Leave_MtrunA17Chr4g0072481 | -
Leave_MNXR107303_R: hydroxymethylglutaryl-CoA reductase | Leave_CO-A[R] + Leave_MEVALONATE[R] + 2 Leave_NAD[R] -> 2 Leave_PROTON[R] + Leave_3-HYDROXY-3-METHYL-GLUTARYL-COA[R] + 2 Leave_NADH[R] | R | - | Leave_MtrunA17Chr8g0370001 or Leave_MtrunA17Chr5g0407521 or Leave_MtrunA17Chr4g0072481 | -
Leave_MNXR107303_X: hydroxymethylglutaryl-CoA reductase | Leave_CO-A[X] + Leave_MEVALONATE[X] + 2 Leave_NAD[X] -> 2 Leave_PROTON[X] + Leave_3-HYDROXY-3-METHYL-GLUTARYL-COA[X] + 2 Leave_NADH[X] | compartment X | - | Leave_MtrunA17Chr8g0370001 or Leave_MtrunA17Chr5g0407521 or Leave_MtrunA17Chr5g0440371 or Leave_MtrunA17Chr4g0072481 | -
Root_MNXR107303_H: hydroxymethylglutaryl-CoA reductase | 2 Root_NAD[H] + Root_MEVALONATE[H] + Root_CO-A[H] -> 2 Root_PROTON[H] + Root_3-HYDROXY-3-METHYL-GLUTARYL-COA[H] + 2 Root_NADH[H] | H | - | Root_MtrunA17Chr8g0370001 or Root_MtrunA17Chr5g0407521 or Root_MtrunA17Chr5g0440371 or Root_MtrunA17Chr4g0072481 | -
Root_MNXR107303_R: hydroxymethylglutaryl-CoA reductase | Root_CO-A[R] + Root_MEVALONATE[R] + 2 Root_NAD[R] -> 2 Root_PROTON[R] + Root_3-HYDROXY-3-METHYL-GLUTARYL-COA[R] + 2 Root_NADH[R] | R | - | Root_MtrunA17Chr8g0370001 or Root_MtrunA17Chr5g0407521 or Root_MtrunA17Chr4g0072481 | -
Root_MNXR107303_X: hydroxymethylglutaryl-CoA reductase | Root_CO-A[X] + Root_MEVALONATE[X] + 2 Root_NAD[X] -> 2 Root_PROTON[X] + Root_3-HYDROXY-3-METHYL-GLUTARYL-COA[X] + 2 Root_NADH[X] | compartment X | - | Root_MtrunA17Chr8g0370001 or Root_MtrunA17Chr5g0407521 or Root_MtrunA17Chr5g0440371 or Root_MtrunA17Chr4g0072481 | -
NoduleI_MNXR107303_H: hydroxymethylglutaryl-CoA reductase | NoduleI_CO-A[H] + 2 NoduleI_NAD[H] + NoduleI_MEVALONATE[H] -> 2 NoduleI_PROTON[H] + NoduleI_3-HYDROXY-3-METHYL-GLUTARYL-COA[H] + 2 NoduleI_NADH[H] | H | - | NoduleI_MtrunA17Chr8g0370001 or NoduleI_MtrunA17Chr5g0440371 | -
NoduleI_MNXR107303_R: hydroxymethylglutaryl-CoA reductase | 2 NoduleI_NAD[R] + NoduleI_CO-A[R] + NoduleI_MEVALONATE[R] -> 2 NoduleI_PROTON[R] + 2 NoduleI_NADH[R] + NoduleI_3-HYDROXY-3-METHYL-GLUTARYL-COA[R] | R | - | NoduleI_MtrunA17Chr8g0370001 | -
NoduleI_MNXR107303_X: hydroxymethylglutaryl-CoA reductase | NoduleI_CO-A[X] + NoduleI_MEVALONATE[X] + 2 NoduleI_NAD[X] -> 2 NoduleI_PROTON[X] + NoduleI_3-HYDROXY-3-METHYL-GLUTARYL-COA[X] + 2 NoduleI_NADH[X] | compartment X | - | NoduleI_MtrunA17Chr8g0370001 or NoduleI_MtrunA17Chr5g0440371 | -
NoduleIId_MNXR107303_H: hydroxymethylglutaryl-CoA reductase | NoduleIId_CO-A[H] + 2 NoduleIId_NAD[H] + NoduleIId_MEVALONATE[H] -> 2 NoduleIId_PROTON[H] + NoduleIId_3-HYDROXY-3-METHYL-GLUTARYL-COA[H] + 2 NoduleIId_NADH[H] | H | - | NoduleIId_MtrunA17Chr8g0370001 or NoduleIId_MtrunA17Chr5g0440371 | -
NoduleIId_MNXR107303_R: hydroxymethylglutaryl-CoA reductase | 2 NoduleIId_NAD[R] + NoduleIId_CO-A[R] + NoduleIId_MEVALONATE[R] -> 2 NoduleIId_PROTON[R] + 2 NoduleIId_NADH[R] + NoduleIId_3-HYDROXY-3-METHYL-GLUTARYL-COA[R] | R | - | NoduleIId_MtrunA17Chr8g0370001 | -
NoduleIId_MNXR107303_X: hydroxymethylglutaryl-CoA reductase | NoduleIId_CO-A[X] + NoduleIId_MEVALONATE[X] + 2 NoduleIId_NAD[X] -> 2 NoduleIId_PROTON[X] + NoduleIId_3-HYDROXY-3-METHYL-GLUTARYL-COA[X] + 2 NoduleIId_NADH[X] | compartment X | - | NoduleIId_MtrunA17Chr8g0370001 or NoduleIId_MtrunA17Chr5g0440371 | -
NoduleIIp_MNXR107303_H: hydroxymethylglutaryl-CoA reductase | NoduleIIp_CO-A[H] + 2 NoduleIIp_NAD[H] + NoduleIIp_MEVALONATE[H] -> 2 NoduleIIp_PROTON[H] + NoduleIIp_3-HYDROXY-3-METHYL-GLUTARYL-COA[H] + 2 NoduleIIp_NADH[H] | H | - | NoduleIIp_MtrunA17Chr5g0440371 | -
NoduleIIp_MNXR107303_X: hydroxymethylglutaryl-CoA reductase | NoduleIIp_CO-A[X] + NoduleIIp_MEVALONATE[X] + 2 NoduleIIp_NAD[X] -> 2 NoduleIIp_PROTON[X] + NoduleIIp_3-HYDROXY-3-METHYL-GLUTARYL-COA[X] + 2 NoduleIIp_NADH[X] | compartment X | - | NoduleIIp_MtrunA17Chr5g0440371 | -
NoduleIII_MNXR107303_H: hydroxymethylglutaryl-CoA reductase | NoduleIII_CO-A[H] + 2 NoduleIII_NAD[H] + NoduleIII_MEVALONATE[H] -> 2 NoduleIII_PROTON[H] + NoduleIII_3-HYDROXY-3-METHYL-GLUTARYL-COA[H] + 2 NoduleIII_NADH[H] | H | - | NoduleIII_MtrunA17Chr5g0440371 | -
NoduleIII_MNXR107303_X: hydroxymethylglutaryl-CoA reductase | NoduleIII_CO-A[X] + NoduleIII_MEVALONATE[X] + 2 NoduleIII_NAD[X] -> 2 NoduleIII_PROTON[X] + NoduleIII_3-HYDROXY-3-METHYL-GLUTARYL-COA[X] + 2 NoduleIII_NADH[X] | compartment X | - | NoduleIII_MtrunA17Chr5g0440371 | -